AGORA2 Salmonella enterica subsp enterica serovar Javiana str CFSAN001992: Transport, periplasmatic (part 5 of 6)
Organism: Salmonella enterica subsp enterica serovar Javiana str CFSAN001992
1068 reactions.

- Misonidazole [cytosol] => Misonidazole [periplasm]. beta-glucuronidase reaction product export Misonidazole, periplasmatic, no gene assigned.
- Misonidazole [extracellular space] <=> Misonidazole [periplasm]. Misonidazole diffusion extracellular to periplasm, no gene assigned.
- Mn2+ [extracellular space] <=> Mn2+ [periplasm]. Mn2+ diffusion extracellular to periplasm, no gene assigned.
- ATP [cytosol] + H2O [cytosol] + Mn2+ [periplasm] => ADP [cytosol] + H+ [cytosol] + Mn2+ [cytosol] + phosphate [cytosol]. manganese transport via ABC system, periplasmatic, no gene assigned.
- H+ [periplasm] + Mn2+ [periplasm] => H+ [cytosol] + Mn2+ [cytosol]. manganese transport in via proton symport, periplasmatic, no gene assigned.
- D-Mannitol [extracellular space] <=> D-Mannitol [periplasm]. D-Mannitol diffusion extracellular to periplasm, no gene assigned.
- D-Mannitol [periplasm] + Phosphoenolpyruvate [cytosol] => D-Mannitol 1-phosphate [cytosol] + Pyruvate [cytosol]. mannitol transport via PEP:Pyr PTS, periplasmatic, no gene assigned.
- Morphine 3-Glucuronide [extracellular space] <=> Morphine 3-Glucuronide [periplasm]. Morphine 3-Glucuronide diffusion extracellular to periplasm, no gene assigned.
- H+ [periplasm] + Morphine 3-Glucuronide [periplasm] => H+ [cytosol] + Morphine 3-Glucuronide [cytosol]. Glucuronate transport in via proton symport Morphine 3-Glucuronide, periplasmatic, no gene assigned.
- Morphine 6-Glucuronide [extracellular space] <=> Morphine 6-Glucuronide [periplasm]. Morphine 6-Glucuronide diffusion extracellular to periplasm, no gene assigned.
- H+ [periplasm] + Morphine 6-Glucuronide [periplasm] => H+ [cytosol] + Morphine 6-Glucuronide [cytosol]. Glucuronate transport in via proton symport Morphine 6-Glucuronide, periplasmatic, no gene assigned.
- Morphine [cytosol] => Morphine [periplasm]. beta-glucuronidase reaction product export Morphine, periplasmatic, no gene assigned.
- Morphine [extracellular space] <=> Morphine [periplasm]. Morphine diffusion extracellular to periplasm, no gene assigned.
- Metronidazole Beta-D-Glucuronide [extracellular space] <=> Metronidazole Beta-D-Glucuronide [periplasm]. Metronidazole Beta-D-Glucuronide diffusion extracellular to periplasm, no gene assigned.
- H+ [periplasm] + Metronidazole Beta-D-Glucuronide [periplasm] => H+ [cytosol] + Metronidazole Beta-D-Glucuronide [cytosol]. Glucuronate transport in via proton symport Metronidazole Beta-D-Glucuronide, periplasmatic, no gene assigned.
- Metronidazole [cytosol] => Metronidazole [periplasm]. beta-glucuronidase reaction product export Metronidazole, periplasmatic, no gene assigned.
- Metronidazole [extracellular space] <=> Metronidazole [periplasm]. Metronidazole diffusion extracellular to periplasm, no gene assigned.
- Sodium [extracellular space] <=> Sodium [periplasm]. Sodium diffusion extracellular to periplasm, no gene assigned.
- H+ [periplasm] + Sodium [cytosol] => H+ [cytosol] + Sodium [periplasm]. sodium transport out via proton antiport, periplasmatic, no gene assigned.
- Nitrosochloramphenicol [extracellular space] <=> Nitrosochloramphenicol [periplasm]. Nitrosochloramphenicol diffusion extracellular to periplasm, no gene assigned.
- Ammonium [periplasm] <=> Ammonium [cytosol]. Transport of Ammonium ion, periplasmatic, no gene assigned.
- Ammonium [extracellular space] <=> Ammonium [periplasm]. Ammonium diffusion extracellular to periplasm, no gene assigned.
- nickel [extracellular space] <=> nickel [periplasm]. nickel diffusion extracellular to periplasm, no gene assigned.
- ATP [cytosol] + H2O [cytosol] + nickel [periplasm] => ADP [cytosol] + H+ [cytosol] + nickel [cytosol] + phosphate [cytosol]. nickel transport via ABC system, periplasmatic, no gene assigned.
- NMN [extracellular space] <=> NMN [periplasm]. NMN diffusion extracellular to periplasm, no gene assigned.
- NMN [periplasm] => NMN [cytosol]. NMN permease, periplasmatic, no gene assigned.
- Nitrite [extracellular space] <=> Nitrite [periplasm]. Nitrite diffusion extracellular to periplasm, no gene assigned.
- H+ [periplasm] + Nitrite [periplasm] => H+ [cytosol] + Nitrite [cytosol]. nitrite transport in via proton symport, irreversible, periplasmatic, no gene assigned.
- Nitrate [extracellular space] <=> Nitrate [periplasm]. Nitrate diffusion extracellular to periplasm, no gene assigned.
- H+ [periplasm] + Nitrate [periplasm] => H+ [cytosol] + Nitrate [cytosol]. nitrate transport in via proton symport, periplasmatic, no gene assigned.
- Nisoldipine (M5) Glucuronide [extracellular space] <=> Nisoldipine (M5) Glucuronide [periplasm]. Nisoldipine (M5) Glucuronide diffusion extracellular to periplasm, no gene assigned.
- H+ [periplasm] + Nisoldipine (M5) Glucuronide [periplasm] => H+ [cytosol] + Nisoldipine (M5) Glucuronide [cytosol]. Glucuronate transport in via proton symport Nisoldipine (M5) Glucuronide, periplasmatic, no gene assigned.
- Nisoldipine (M5) [cytosol] => Nisoldipine (M5) [periplasm]. beta-glucuronidase reaction product export Nisoldipine (M5), periplasmatic, no gene assigned.
- Nisoldipine (M5) [extracellular space] <=> Nisoldipine (M5) [periplasm]. Nisoldipine (M5) diffusion extracellular to periplasm, no gene assigned.
- Norverapamil Glucuronide [extracellular space] <=> Norverapamil Glucuronide [periplasm]. Norverapamil Glucuronide diffusion extracellular to periplasm, no gene assigned.
- H+ [periplasm] + Norverapamil Glucuronide [periplasm] => H+ [cytosol] + Norverapamil Glucuronide [cytosol]. Glucuronate transport in via proton symport Norverapamil Glucuronide, periplasmatic, no gene assigned.
- Norverapamil [extracellular space] <=> Norverapamil [periplasm]. Norverapamil diffusion extracellular to periplasm, no gene assigned.
- Nitrazepam, Benzalin, Neozepam [extracellular space] <=> Nitrazepam, Benzalin, Neozepam [periplasm]. Nitrazepam, Benzalin, Neozepam diffusion extracellular to periplasm, no gene assigned.
- N-Hydroxylated Phenacetin Glucuronide [extracellular space] <=> N-Hydroxylated Phenacetin Glucuronide [periplasm]. N-Hydroxylated Phenacetin Glucuronide diffusion extracellular to periplasm, no gene assigned.
- N-Hydroxylated Phenacetin Glucuronide [periplasm] + H+ [periplasm] => N-Hydroxylated Phenacetin Glucuronide [cytosol] + H+ [cytosol]. Glucuronate transport in via proton symport N-Hydroxylated Phenacetin Glucuronide, periplasmatic, no gene assigned.
- N-Hydroxylated Phenacetin [cytosol] => N-Hydroxylated Phenacetin [periplasm]. beta-glucuronidase reaction product export N-Hydroxylated Phenacetin, periplasmatic, no gene assigned.
- N-Hydroxylated Phenacetin [extracellular space] <=> N-Hydroxylated Phenacetin [periplasm]. N-Hydroxylated Phenacetin diffusion extracellular to periplasm, no gene assigned.
- O2 [periplasm] => O2 [cytosol]. O2 transport in via diffusion, periplasmatic, no gene assigned.
- O2 [extracellular space] <=> O2 [periplasm]. O2 diffusion extracellular to periplasm, no gene assigned.
- Oxaloacetate [extracellular space] <=> Oxaloacetate [periplasm]. Oxaloacetate diffusion extracellular to periplasm (EC 5.3.2.2), no gene assigned.
- H+ [periplasm] + Oxaloacetate [periplasm] <=> H+ [cytosol] + Oxaloacetate [cytosol]. Oxaloacetate transport in via proton symport reversible, periplasmatic, no gene assigned.
- octadecanoate (n-C18:0) [extracellular space] <=> octadecanoate (n-C18:0) [periplasm]. octadecanoate (n-C18:0) diffusion extracellular to periplasm, no gene assigned.
- H+ [periplasm] + octadecanoate (n-C18:0) [periplasm] => H+ [cytosol] + octadecanoate (n-C18:0) [cytosol]. Octadecanoate transport via proton symport, periplasmatic, no gene assigned.
- O-Desmethylepigalantamine Glucuronide [extracellular space] <=> O-Desmethylepigalantamine Glucuronide [periplasm]. O-Desmethylepigalantamine Glucuronide diffusion extracellular to periplasm, no gene assigned.
- H+ [periplasm] + O-Desmethylepigalantamine Glucuronide [periplasm] => H+ [cytosol] + O-Desmethylepigalantamine Glucuronide [cytosol]. Glucuronate transport in via proton symport O-Desmethylepigalantamine Glucuronide, periplasmatic, no gene assigned.
- O-Desmethylepigalantamine [cytosol] => O-Desmethylepigalantamine [periplasm]. beta-glucuronidase reaction product export O-Desmethylepigalantamine, periplasmatic, no gene assigned.
- O-Desmethylepigalantamine [extracellular space] <=> O-Desmethylepigalantamine [periplasm]. O-Desmethylepigalantamine diffusion extracellular to periplasm, no gene assigned.
- O-Desmethylgalantamine Glucuronide [extracellular space] <=> O-Desmethylgalantamine Glucuronide [periplasm]. O-Desmethylgalantamine Glucuronide diffusion extracellular to periplasm, no gene assigned.
- H+ [periplasm] + O-Desmethylgalantamine Glucuronide [periplasm] => H+ [cytosol] + O-Desmethylgalantamine Glucuronide [cytosol]. Glucuronate transport in via proton symport O-Desmethylgalantamine Glucuronide, periplasmatic, no gene assigned.
- O-Desmethylgalantamine [cytosol] => O-Desmethylgalantamine [periplasm]. beta-glucuronidase reaction product export O-Desmethylgalantamine, periplasmatic, no gene assigned.
- O-Desmethylgalantamine [extracellular space] <=> O-Desmethylgalantamine [periplasm]. O-Desmethylgalantamine diffusion extracellular to periplasm, no gene assigned.
- Etravarine Monohydroxylated Glucuronide (M7) [extracellular space] <=> Etravarine Monohydroxylated Glucuronide (M7) [periplasm]. Etravarine Monohydroxylated Glucuronide (M7) diffusion extracellular to periplasm, no gene assigned.
- H+ [periplasm] + Etravarine Monohydroxylated Glucuronide (M7) [periplasm] => H+ [cytosol] + Etravarine Monohydroxylated Glucuronide (M7) [cytosol]. Glucuronate transport in via proton symport Etravarine Monohydroxylated Glucuronide (M7), periplasmatic, no gene assigned.
- Etravarine Monohydroxylated (M1, M2, M3) [cytosol] => Etravarine Monohydroxylated (M1, M2, M3) [periplasm]. beta-glucuronidase reaction product export Etravarine Monohydroxylated (M1  M2  M3), periplasmatic, no gene assigned.
- Etravarine Monohydroxylated (M1, M2, M3) [extracellular space] <=> Etravarine Monohydroxylated (M1, M2, M3) [periplasm]. Etravarine Monohydroxylated (M1, M2, M3) diffusion extracellular to periplasm, no gene assigned.
- Phenobarbital O-Glucuronide [extracellular space] <=> Phenobarbital O-Glucuronide [periplasm]. Phenobarbital O-Glucuronide diffusion extracellular to periplasm, no gene assigned.
- H+ [periplasm] + Phenobarbital O-Glucuronide [periplasm] => H+ [cytosol] + Phenobarbital O-Glucuronide [cytosol]. Glucuronate transport in via proton symport Phenobarbital O-Glucuronide, periplasmatic, no gene assigned.
- P-Hydroxyphenobarbital [cytosol] => P-Hydroxyphenobarbital [periplasm]. beta-glucuronidase reaction product export P-Hydroxyphenobarbital, periplasmatic, no gene assigned.
- P-Hydroxyphenobarbital [extracellular space] <=> P-Hydroxyphenobarbital [periplasm]. P-Hydroxyphenobarbital diffusion extracellular to periplasm, no gene assigned.
- oxalate(2-) [cytosol] => oxalate(2-) [periplasm]. Oxalate secretion by diffusion, periplasmatic, no gene assigned.
- oxalate(2-) [extracellular space] <=> oxalate(2-) [periplasm]. oxalate(2-) diffusion extracellular to periplasm, no gene assigned.
- Lead [extracellular space] <=> Lead [periplasm]. Lead diffusion extracellular to periplasm, no gene assigned.
- ATP [cytosol] + H2O [cytosol] + Lead [cytosol] => ADP [cytosol] + H+ [cytosol] + Lead [periplasm] + phosphate [cytosol]. Lead (Pb+2) ABC transporter, periplasmatic, no gene assigned.
- Protoheme [extracellular space] <=> Protoheme [periplasm]. Protoheme diffusion extracellular to periplasm, no gene assigned.
- ATP [cytosol] + H2O [cytosol] + Protoheme [periplasm] => ADP [cytosol] + H+ [cytosol] + Protoheme [cytosol] + phosphate [cytosol]. Heme transport via ABC system, periplasmatic, no gene assigned.
- L-phenylalanine [extracellular space] <=> L-phenylalanine [periplasm]. L-phenylalanine diffusion extracellular to periplasm, no gene assigned.
- H+ [periplasm] + L-phenylalanine [periplasm] <=> H+ [cytosol] + L-phenylalanine [cytosol]. L-phenylalanine reversible transport via proton symport, periplasmatic, no gene assigned.
- 3-(3-Hydroxyphenyl)Propionate Glucuronide [extracellular space] <=> 3-(3-Hydroxyphenyl)Propionate Glucuronide [periplasm]. 3-(3-Hydroxyphenyl)Propionate Glucuronide diffusion extracellular to periplasm, no gene assigned.
- H+ [periplasm] + 3-(3-Hydroxyphenyl)Propionate Glucuronide [periplasm] => H+ [cytosol] + 3-(3-Hydroxyphenyl)Propionate Glucuronide [cytosol]. Glucuronate transport in via proton symport 3-(3-Hydroxyphenyl)Propionate Glucuronide, periplasmatic, no gene assigned.
- p-hydroxyphenylpropionic acid [cytosol] => p-hydroxyphenylpropionic acid [periplasm]. beta-glucuronidase reaction product export 3-(3-hydroxyphenyl)propionate, periplasmatic, no gene assigned.
- p-hydroxyphenylpropionic acid [extracellular space] <=> p-hydroxyphenylpropionic acid [periplasm]. p-hydroxyphenylpropionic acid diffusion extracellular to periplasm, no gene assigned.
- Phenacetin Glucuronide [extracellular space] <=> Phenacetin Glucuronide [periplasm]. Phenacetin Glucuronide diffusion extracellular to periplasm, no gene assigned.
- H+ [periplasm] + Phenacetin Glucuronide [periplasm] => H+ [cytosol] + Phenacetin Glucuronide [cytosol]. Glucuronate transport in via proton symport Phenacetin Glucuronide, periplasmatic, no gene assigned.
- ATP [cytosol] + H2O [cytosol] + phosphate [periplasm] => ADP [cytosol] + H+ [cytosol] + 2 phosphate [cytosol]. phosphate transport via ABC system, periplasmatic, no gene assigned.
- H+ [periplasm] + phosphate [periplasm] => H+ [cytosol] + phosphate [cytosol]. PIt6b irreversible, periplasmatic, no gene assigned.
- 3 Sodium [periplasm] + phosphate [periplasm] => 3 Sodium [cytosol] + phosphate [cytosol]. PIt7ir, periplasmatic, no gene assigned.
- phosphate [extracellular space] <=> phosphate [periplasm]. hydrogenphosphate diffusion extracellular to periplasm, no gene assigned.
- (R)-Pantothenate [extracellular space] <=> (R)-Pantothenate [periplasm]. (R)-Pantothenate diffusion extracellular to periplasm, no gene assigned.
- Sodium [periplasm] + (R)-Pantothenate [periplasm] => Sodium [cytosol] + (R)-Pantothenate [cytosol]. Pantothenate sodium symporter, periplasmatic, no gene assigned.
- H+ [cytosol] + Propionate [cytosol] <=> H+ [periplasm] + Propionate [periplasm]. Propionate transport via proton symport reversible, periplasmatic, no gene assigned.
- Propionate [extracellular space] <=> Propionate [periplasm]. propionate diffusion extracellular to periplasm, no gene assigned.
- Diphosphate [cytosol] => Diphosphate [periplasm]. Diphosphate exporter, periplasmatic, no gene assigned.
- Diphosphate [extracellular space] <=> Diphosphate [periplasm]. Diphosphate diffusion extracellular to periplasm, no gene assigned.
- Phenylpropanoate [extracellular space] <=> Phenylpropanoate [periplasm]. Phenylpropanoate diffusion extracellular to periplasm, no gene assigned.
- H+ [periplasm] + Phenylpropanoate [periplasm] <=> H+ [cytosol] + Phenylpropanoate [cytosol]. 3-phenylpropionate transport via proton symport, reversible, periplasmatic, no gene assigned.
- Probenecid Acyl Beta-D-Glucuronide [extracellular space] <=> Probenecid Acyl Beta-D-Glucuronide [periplasm]. Probenecid Acyl Beta-D-Glucuronide diffusion extracellular to periplasm, no gene assigned.
- H+ [periplasm] + Probenecid Acyl Beta-D-Glucuronide [periplasm] => H+ [cytosol] + Probenecid Acyl Beta-D-Glucuronide [cytosol]. Glucuronate transport in via proton symport Probenecid Acyl Beta-D-Glucuronide, periplasmatic, no gene assigned.
- Probenecid [cytosol] => Probenecid [periplasm]. beta-glucuronidase reaction product export Probenecid, periplasmatic, no gene assigned.
- Probenecid [extracellular space] <=> Probenecid [periplasm]. Probenecid diffusion extracellular to periplasm, no gene assigned.
- Prontosil Glucuronide [extracellular space] <=> Prontosil Glucuronide [periplasm]. Prontosil Glucuronide diffusion extracellular to periplasm, no gene assigned.
- H+ [periplasm] + Prontosil Glucuronide [periplasm] => H+ [cytosol] + Prontosil Glucuronide [cytosol]. Glucuronate transport in via proton symport Prontosil Glucuronide, periplasmatic, no gene assigned.
- Prontosil [cytosol] => Prontosil [periplasm]. beta-glucuronidase reaction product export Prontosil, periplasmatic, no gene assigned.
- Prontosil [extracellular space] <=> Prontosil [periplasm]. Prontosil diffusion extracellular to periplasm, no gene assigned.
- Propranolol Glucuronide [extracellular space] <=> Propranolol Glucuronide [periplasm]. Propranolol Glucuronide diffusion extracellular to periplasm, no gene assigned.
- H+ [periplasm] + Propranolol Glucuronide [periplasm] => H+ [cytosol] + Propranolol Glucuronide [cytosol]. Glucuronate transport in via proton symport Propranolol Glucuronide, periplasmatic, no gene assigned.
- Propranolol [cytosol] => Propranolol [periplasm]. beta-glucuronidase reaction product export Propranolol, periplasmatic, no gene assigned.
- Propranolol [extracellular space] <=> Propranolol [periplasm]. Propranolol diffusion extracellular to periplasm, no gene assigned.
- L-proline [extracellular space] <=> L-proline [periplasm]. L-proline diffusion extracellular to periplasm, no gene assigned.
- L-proline [periplasm] <=> L-proline [cytosol]. Transport of Proline via Pat4, periplasmatic, no gene assigned.
- ATP [cytosol] + H2O [cytosol] + L-proline [periplasm] => ADP [cytosol] + H+ [cytosol] + phosphate [cytosol] + L-proline [cytosol]. L-proline transport via ABC system, periplasmatic, no gene assigned.
- H+ [periplasm] + L-proline [periplasm] => H+ [cytosol] + L-proline [cytosol]. L proline transport in via proton symport, periplasmatic, no gene assigned.
- Sodium [periplasm] + L-proline [periplasm] => Sodium [cytosol] + L-proline [cytosol]. Na+/Proline-L Symporter, periplasmatic, no gene assigned.
- Paroxetine Mii Glucuronide [extracellular space] <=> Paroxetine Mii Glucuronide [periplasm]. Paroxetine Mii Glucuronide diffusion extracellular to periplasm, no gene assigned.
- H+ [periplasm] + Paroxetine Mii Glucuronide [periplasm] => H+ [cytosol] + Paroxetine Mii Glucuronide [cytosol]. Glucuronate transport in via proton symport Paroxetine Mii Glucuronide, periplasmatic, no gene assigned.
- Paroxetine Mii [cytosol] => Paroxetine Mii [periplasm]. beta-glucuronidase reaction product export Paroxetine Mii, periplasmatic, no gene assigned.
- Paroxetine Mii [extracellular space] <=> Paroxetine Mii [periplasm]. Paroxetine Mii diffusion extracellular to periplasm, no gene assigned.
- Paroxetine Mi Glucuronide [extracellular space] <=> Paroxetine Mi Glucuronide [periplasm]. Paroxetine Mi Glucuronide diffusion extracellular to periplasm, no gene assigned.
- H+ [periplasm] + Paroxetine Mi Glucuronide [periplasm] => H+ [cytosol] + Paroxetine Mi Glucuronide [cytosol]. Glucuronate transport in via proton symport Paroxetine Mi Glucuronide, periplasmatic, no gene assigned.
- Paroxetine Mi [cytosol] => Paroxetine Mi [periplasm]. beta-glucuronidase reaction product export Paroxetine Mi, periplasmatic, no gene assigned.
- Paroxetine Mi [extracellular space] <=> Paroxetine Mi [periplasm]. Paroxetine Mi diffusion extracellular to periplasm, no gene assigned.
- Putrescine [extracellular space] <=> Putrescine [periplasm]. Putrescine diffusion extracellular to periplasm, no gene assigned.
- ATP [cytosol] + H2O [cytosol] + Putrescine [periplasm] => ADP [cytosol] + H+ [cytosol] + phosphate [cytosol] + Putrescine [cytosol]. Putrescine-ABC transport, periplasmatic (EC 3.6.3.31), no gene assigned.
- H+ [periplasm] + Putrescine [periplasm] => H+ [cytosol] + Putrescine [cytosol]. putrescine transport in via proton symport, periplasmatic, no gene assigned.
- pitavastatin-glucuronide [extracellular space] <=> pitavastatin-glucuronide [periplasm]. pitavastatin-glucuronide diffusion extracellular to periplasm, no gene assigned.
- H+ [periplasm] + pitavastatin-glucuronide [periplasm] => H+ [cytosol] + pitavastatin-glucuronide [cytosol]. Glucuronate transport in via proton symport pitavastatin-glucuronide, periplasmatic, no gene assigned.
- pitavastatin [cytosol] => pitavastatin [periplasm]. beta-glucuronidase reaction product export pitavastatin, periplasmatic, no gene assigned.
- pitavastatin [extracellular space] <=> pitavastatin [periplasm]. pitavastatin diffusion extracellular to periplasm, no gene assigned.
- pravastatin glucuronide [extracellular space] <=> pravastatin glucuronide [periplasm]. pravastatin glucuronide diffusion extracellular to periplasm, no gene assigned.
- H+ [periplasm] + pravastatin glucuronide [periplasm] => H+ [cytosol] + pravastatin glucuronide [cytosol]. Glucuronate transport in via proton symport pravastatin glucuronide, periplasmatic, no gene assigned.
- pravastatin [cytosol] => pravastatin [periplasm]. beta-glucuronidase reaction product export pravastatin, periplasmatic, no gene assigned.
- pravastatin [extracellular space] <=> pravastatin [periplasm]. pravastatin diffusion extracellular to periplasm, no gene assigned.
- Pyruvate [extracellular space] <=> Pyruvate [periplasm]. pyruvate diffusion extracellular to periplasm, no gene assigned.
- Lactam N-Glucuronide Of R406 [extracellular space] <=> Lactam N-Glucuronide Of R406 [periplasm]. Lactam N-Glucuronide Of R406 diffusion extracellular to periplasm, no gene assigned.
- H+ [periplasm] + Lactam N-Glucuronide Of R406 [periplasm] => H+ [cytosol] + Lactam N-Glucuronide Of R406 [cytosol]. Glucuronate transport in via proton symport Lactam N-Glucuronide Of R406, periplasmatic, no gene assigned.
- R406 [cytosol] => R406 [periplasm]. beta-glucuronidase reaction product export R406, periplasmatic, no gene assigned.
- R406 [extracellular space] <=> R406 [periplasm]. R406 diffusion extracellular to periplasm, no gene assigned.
- Glucuronide R529 [extracellular space] <=> Glucuronide R529 [periplasm]. Glucuronide R529 diffusion extracellular to periplasm, no gene assigned.
- H+ [periplasm] + Glucuronide R529 [periplasm] => H+ [cytosol] + Glucuronide R529 [cytosol]. Glucuronate transport in via proton symport Glucuronide R529, periplasmatic, no gene assigned.
- R529 [cytosol] => R529 [periplasm]. beta-glucuronidase reaction product export R529, periplasmatic, no gene assigned.
- R529 [extracellular space] <=> R529 [periplasm]. R529 diffusion extracellular to periplasm, no gene assigned.
- regorafenib-N-ß-glucuronide [extracellular space] <=> regorafenib-N-ß-glucuronide [periplasm]. regorafenib-N-?î?Ö-glucuronide diffusion extracellular to periplasm, no gene assigned.
- H+ [periplasm] + regorafenib-N-ß-glucuronide [periplasm] => H+ [cytosol] + regorafenib-N-ß-glucuronide [cytosol]. Glucuronate transport in via proton symport regorafenib-glucuronide, periplasmatic, no gene assigned.
- Regorafenib [cytosol] => Regorafenib [periplasm]. beta-glucuronidase reaction product export regorafenib, periplasmatic, no gene assigned.
- Regorafenib [extracellular space] <=> Regorafenib [periplasm]. Regorafenib diffusion extracellular to periplasm, no gene assigned.
- Repaglinide Acyl-Beta-D-Glucuronide [extracellular space] <=> Repaglinide Acyl-Beta-D-Glucuronide [periplasm]. Repaglinide Acyl-Beta-D-Glucuronide diffusion extracellular to periplasm, no gene assigned.
- H+ [periplasm] + Repaglinide Acyl-Beta-D-Glucuronide [periplasm] => H+ [cytosol] + Repaglinide Acyl-Beta-D-Glucuronide [cytosol]. Glucuronate transport in via proton symport Repaglinide Acyl-Beta-D-Glucuronide, periplasmatic, no gene assigned.
- Repaglinide [cytosol] => Repaglinide [periplasm]. beta-glucuronidase reaction product export Repaglinide, periplasmatic, no gene assigned.
- Repaglinide [extracellular space] <=> Repaglinide [periplasm]. Repaglinide diffusion extracellular to periplasm, no gene assigned.
- D-ribose [extracellular space] <=> D-ribose [periplasm]. D-ribose diffusion extracellular to periplasm, no gene assigned.
- ATP [cytosol] + H2O [cytosol] + D-ribose [periplasm] => ADP [cytosol] + H+ [cytosol] + phosphate [cytosol] + D-ribose [cytosol]. D-ribose transport via ABC system, periplasmatic (EC 3.6.3.17), no gene assigned.
- ATP [cytosol] + H2O [cytosol] + D-ribose [cytosol] => ADP [cytosol] + H+ [cytosol] + phosphate [cytosol] + D-ribose [periplasm]. D-ribose transport out via ABC system, periplasmatic, no gene assigned.
- L-Rhamnose [extracellular space] <=> L-Rhamnose [periplasm]. L-Rhamnose diffusion extracellular to periplasm, no gene assigned.
- H+ [periplasm] + L-Rhamnose [periplasm] <=> H+ [cytosol] + L-Rhamnose [cytosol]. L-rhamnose transport via proton symport, periplasmatic, no gene assigned.
- SKF 104557 Carbamyl Glucuronide [extracellular space] <=> SKF 104557 Carbamyl Glucuronide [periplasm]. SKF 104557 Carbamyl Glucuronide diffusion extracellular to periplasm, no gene assigned.
- H+ [periplasm] + SKF 104557 Carbamyl Glucuronide [periplasm] => H+ [cytosol] + SKF 104557 Carbamyl Glucuronide [cytosol]. Glucuronate transport in via proton symport SKF 104557 Carbamyl Glucuronide, periplasmatic, no gene assigned.
- SKF 104557 (N-Despropyl Ropinirole) [cytosol] => SKF 104557 (N-Despropyl Ropinirole) [periplasm]. beta-glucuronidase reaction product export SKF 104557  (N-Despropyl Ropinirole), periplasmatic, no gene assigned.
- SKF 104557 (N-Despropyl Ropinirole) [extracellular space] <=> SKF 104557 (N-Despropyl Ropinirole) [periplasm]. SKF 104557  (N-Despropyl Ropinirole) diffusion extracellular to periplasm, no gene assigned.
- SKF 96990 Glucuronide [extracellular space] <=> SKF 96990 Glucuronide [periplasm]. SKF 96990 Glucuronide diffusion extracellular to periplasm, no gene assigned.
- H+ [periplasm] + SKF 96990 Glucuronide [periplasm] => H+ [cytosol] + SKF 96990 Glucuronide [cytosol]. Glucuronate transport in via proton symport SKF 96990 Glucuronide, periplasmatic, no gene assigned.
- SKF 96990 [cytosol] => SKF 96990 [periplasm]. beta-glucuronidase reaction product export SKF 96990, periplasmatic, no gene assigned.
- SKF 96990 [extracellular space] <=> SKF 96990 [periplasm]. SKF 96990 diffusion extracellular to periplasm, no gene assigned.
- SKF 89124 Glucuronide [extracellular space] <=> SKF 89124 Glucuronide [periplasm]. SKF 89124 Glucuronide diffusion extracellular to periplasm, no gene assigned.
- H+ [periplasm] + SKF 89124 Glucuronide [periplasm] => H+ [cytosol] + SKF 89124 Glucuronide [cytosol]. Glucuronate transport in via proton symport SKF 89124 Glucuronide, periplasmatic, no gene assigned.
- Hydroxy Ropinirole [cytosol] => Hydroxy Ropinirole [periplasm]. beta-glucuronidase reaction product export Hydroxy Ropinirole, periplasmatic, no gene assigned.
- Hydroxy Ropinirole [extracellular space] <=> Hydroxy Ropinirole [periplasm]. Hydroxy Ropinirole diffusion extracellular to periplasm, no gene assigned.
- rosuvastatin-glucuronide [extracellular space] <=> rosuvastatin-glucuronide [periplasm]. rosuvastatin-glucuronide diffusion extracellular to periplasm, no gene assigned.
- H+ [periplasm] + rosuvastatin-glucuronide [periplasm] => H+ [cytosol] + rosuvastatin-glucuronide [cytosol]. Glucuronate transport in via proton symport rosuvastatin-glucuronide, periplasmatic, no gene assigned.
- rosuvastatin [cytosol] => rosuvastatin [periplasm]. beta-glucuronidase reaction product export rosuvastatin, periplasmatic, no gene assigned.
- rosuvastatin [extracellular space] <=> rosuvastatin [periplasm]. rosuvastatin diffusion extracellular to periplasm, no gene assigned.
- R-6-Hydroxywarfarin Glucuronate [extracellular space] <=> R-6-Hydroxywarfarin Glucuronate [periplasm]. R-6-Hydroxywarfarin Glucuronate diffusion extracellular to periplasm, no gene assigned.
- R-6-Hydroxywarfarin Glucuronate [periplasm] + H+ [periplasm] => R-6-Hydroxywarfarin Glucuronate [cytosol] + H+ [cytosol]. Glucuronate transport in via proton symport R-6-Hydroxywarfarin Glucuronate, periplasmatic, no gene assigned.
- R-6-Hydroxywarfarin [cytosol] => R-6-Hydroxywarfarin [periplasm]. beta-glucuronidase reaction product export R-6-Hydroxywarfarin, periplasmatic, no gene assigned.
- R-6-Hydroxywarfarin [extracellular space] <=> R-6-Hydroxywarfarin [periplasm]. R-6-Hydroxywarfarin diffusion extracellular to periplasm, no gene assigned.
- R-7-Hydroxy Warfarin Glucuronate [extracellular space] <=> R-7-Hydroxy Warfarin Glucuronate [periplasm]. R-7-Hydroxy Warfarin Glucuronate diffusion extracellular to periplasm, no gene assigned.
- R-7-Hydroxy Warfarin Glucuronate [periplasm] + H+ [periplasm] => R-7-Hydroxy Warfarin Glucuronate [cytosol] + H+ [cytosol]. Glucuronate transport in via proton symport R-7-Hydroxy Warfarin Glucuronate, periplasmatic, no gene assigned.
- R-7-Hydroxywarfarin [cytosol] => R-7-Hydroxywarfarin [periplasm]. beta-glucuronidase reaction product export R-7-Hydroxywarfarin, periplasmatic, no gene assigned.
- R-7-Hydroxywarfarin [extracellular space] <=> R-7-Hydroxywarfarin [periplasm]. R-7-Hydroxywarfarin diffusion extracellular to periplasm, no gene assigned.
- R-8-Hydroxywarfarin Glucuronate [extracellular space] <=> R-8-Hydroxywarfarin Glucuronate [periplasm]. R-8-Hydroxywarfarin Glucuronate diffusion extracellular to periplasm, no gene assigned.
- R-8-Hydroxywarfarin Glucuronate [periplasm] + H+ [periplasm] => R-8-Hydroxywarfarin Glucuronate [cytosol] + H+ [cytosol]. Glucuronate transport in via proton symport R-8-Hydroxywarfarin Glucuronate, periplasmatic, no gene assigned.
- R-8-Hydroxywarfarin [cytosol] => R-8-Hydroxywarfarin [periplasm]. beta-glucuronidase reaction product export R-8-Hydroxywarfarin, periplasmatic, no gene assigned.
- R-8-Hydroxywarfarin [extracellular space] <=> R-8-Hydroxywarfarin [periplasm]. R-8-Hydroxywarfarin diffusion extracellular to periplasm, no gene assigned.
- Salicin [extracellular space] <=> Salicin [periplasm]. Salicin diffusion extracellular to periplasm, no gene assigned.
- Phosphoenolpyruvate [cytosol] + Salicin [periplasm] => Pyruvate [cytosol] + Salicin 6-phosphate [cytosol]. salicin transport via PEP:Pyr PTS, periplasmatic, no gene assigned.
- D-glucitol [extracellular space] <=> D-glucitol [periplasm]. D-glucitol diffusion extracellular to periplasm, no gene assigned.
- Phosphoenolpyruvate [cytosol] + D-glucitol [periplasm] => Pyruvate [cytosol] + D-Sorbitol 6-phosphate [cytosol]. D sorbitol transport via PEPPyr PTS, periplasmatic, no gene assigned.
- H+ [periplasm] + D-glucitol [periplasm] <=> H+ [cytosol] + D-glucitol [cytosol]. D sorbitol transport in via proton symport, periplasmatic, no gene assigned.
- Sb-611855 (Intermediate Of M3) [cytosol] => Sb-611855 (Intermediate Of M3) [periplasm]. beta-glucuronidase reaction product export Sb-611855 (Intermediate Of M3), periplasmatic, no gene assigned.
- Sb-611855 (Intermediate Of M3) [extracellular space] <=> Sb-611855 (Intermediate Of M3) [periplasm]. Sb-611855 (Intermediate Of M3) diffusion extracellular to periplasm, no gene assigned.
- Sb_Y (Intermediate Of M4) [cytosol] => Sb_Y (Intermediate Of M4) [periplasm]. beta-glucuronidase reaction product export Sb_Y (Intermediate Of M4), periplasmatic, no gene assigned.
- Sb_Y (Intermediate Of M4) [extracellular space] <=> Sb_Y (Intermediate Of M4) [periplasm]. Sb_Y (Intermediate Of M4) diffusion extracellular to periplasm, no gene assigned.
- SCH 488128 [extracellular space] <=> SCH 488128 [periplasm]. SCH 488128 diffusion extracellular to periplasm, no gene assigned.
- H+ [periplasm] + SCH 488128 [periplasm] => H+ [cytosol] + SCH 488128 [cytosol]. Glucuronate transport in via proton symport SCH 488128, periplasmatic, no gene assigned.
- SCH 57871 Glucuronide [extracellular space] <=> SCH 57871 Glucuronide [periplasm]. SCH 57871 Glucuronide diffusion extracellular to periplasm, no gene assigned.
- H+ [periplasm] + SCH 57871 Glucuronide [periplasm] => H+ [cytosol] + SCH 57871 Glucuronide [cytosol]. Glucuronate transport in via proton symport SCH 57871 Glucuronide, periplasmatic, no gene assigned.